alpha_day_RS_DM (Subasree514/Flux_Simulations): L-isoleucine degradation I
Organism: an organism or community that the file does not name
3 reactions.

- 2-KETO-3-METHYL-VALERATE + CO-A + NAD => 2-METHYL-BUTYRYL-COA + CARBON-DIOXIDE + NADH in the mitochondrion. 2KETO-3METHYLVALERATE-RXN:NIL, no gene assigned.
- 2-METHYL-ACETO-ACETYL-COA + CO-A => ACETYL-COA + PROPIONYL-COA in the mitochondrion. METHYLACETOACETYLCOATHIOL-RXN:Acetyl-CoA C-acyltransferase (EC 2.3.1.9), no gene assigned.
- (E)-2-methylcrotonoyl-CoA + H2O => 2-METHYL-3-HYDROXY-BUTYRYL-COA in the mitochondrion. TIGLYLCOA-HYDROXY-RXN:Enoyl-CoA hydratase (EC 4.2.1.17), no gene assigned.